One subsystem of Path2Models BMID000000141953, a genome-scale metabolic model of Campylobacter jejuni subsp. jejuni serotype O:6 (strain 81116 / NCTC 11828): 4 reactions and 4 genes.
The model assigns no subsystems; reactions are grouped by the KEGG pathway of their KEGG reaction, so a group may be only a fragment of its pathway. Arrows are two-way because the pipeline did not curate directions.

1. acyl-CoA:1-acyl-sn-glycerol-3-phosphate 2-O-acyltransferase, EC 2.3.1.51
   a 1,2-diacylglycerol-3-phosphate + CoA <=> 1-acyl-sn-glycerol 3-phosphate + acyl-CoA  (intracellular)
   Genes: C8J_0480

2. acyl-CoA:sn-glycerol-3-phosphate 1-O-acyltransferase, EC 2.3.1.15
   CoA + 1-acyl-sn-glycerol 3-phosphate <=> acyl-CoA + sn-glycerol 3-phosphate(2-)  (intracellular)
   Genes: C8J_0306 or C8J_0334

3. ATP:1,2-diacylglycerol 3-phosphotransferase, EC 2.7.1.107
   H(+) + a 1,2-diacylglycerol-3-phosphate + ADP <=> ATP + 1,2-diacyl-sn-glycerol  (intracellular)
   Genes: C8J_0234

4. 1,2-diacyl-sn-glycerol 3-phosphate phosphohydrolase, EC 3.1.3.4, 3.1.3.81
   1,2-diacyl-sn-glycerol + phosphate <=> a 1,2-diacylglycerol-3-phosphate + H2O  (intracellular)
   Genes: C8J_0234

Subsystem: Glycerolipid metabolism